Galactose metabolism in Lactobacillus paraplantarum DSM 10667
Subsystem of AGORA2 Lactobacillus paraplantarum DSM 10667, a genome-scale metabolic model of Lactobacillus paraplantarum DSM 10667, version 2.01. It holds 6 reactions and 10 genes.
Reactions are grouped by the subsystem they have in other AGORA2 strains.

reaction | equation | compartment | EC | gene rule | PMID
b-galactosidase | H2O + Lactose → D-Galactose + D-glucose | cytoplasm | 3.2.1.23 | FD48_RS11395 or FD48_RS11355 or FD48_RS11400 | -
Galactokinase | ATP + D-Galactose → ADP + D-galactopyranose 1-phosphate + H+ | cytoplasm | 2.7.1.6 | FD48_RS11390 | -
Galactose-1-Phosphate Uridylyltransferase | D-galactopyranose 1-phosphate + H+ + UTP ⇌ Diphosphate + UDP-D-galactose(2-) | cytoplasm | 2.7.7.10, 2.7.7.64 | FD48_RS11380 or FD48_RS01300 | -
UDPglucose 4-Epimerase | UDPglucose ⇌ UDP-D-galactose(2-) | cytoplasm | 5.1.3.2 | FD48_RS05400 or FD48_RS11385 or FD48_RS15975 | -
UDPglucose-Hexose-1-Phosphate Uridylyltransferase | D-galactopyranose 1-phosphate + UDPglucose ⇌ D-Glucose 1-phosphate + UDP-D-galactose(2-) | cytoplasm | 2.7.7.12 | - | -
UTP-Glucose-1-Phosphate Uridylyltransferase | D-Glucose 1-phosphate + H+ + UTP ⇌ Diphosphate + UDPglucose | cytoplasm | 2.7.7.9 | FD48_RS05205 | -

Genes: FD48_RS11390, FD48_RS11380, FD48_RS01300, FD48_RS05205, FD48_RS11395, FD48_RS11355, FD48_RS11400, FD48_RS05400, FD48_RS11385, FD48_RS15975